Path2Models BMID000000141404: Lysine degradation
Organism: Helicobacter pylori (strain B8)
3 reactions and 3 genes.
The model assigns no subsystems; reactions are grouped by the KEGG pathway of their KEGG reaction, so a group may be only a fragment of its pathway. Arrows are two-way because the pipeline did not curate directions.

1. Acetyl-CoA:acetyl-CoA C-acetyltransferase (MNXR341_i), EC 2.3.1.16, 2.3.1.9
   CoA + acetoacetyl-CoA(4-) ⇌ 2 acetyl-CoA(4-)  (intracellular)
   Genes: HPB8_890

2. N6-(L-1,3-Dicarboxypropyl)-L-lysine:NAD+ oxidoreductase (L-lysine-forming) (MNXR4761_i), EC 1.5.1.7
   H2O + L-saccharopine + NAD(+) ⇌ H(+) + NADH(2-) + 2-oxoglutarate + L-lysinium(1+)  (intracellular)
   Genes: HPB8_22 or MetaCyc_GJAE_23_MONOMER

3. N6-(L-1,3-Dicarboxypropyl)-L-lysine:NADP+ oxidoreductase (L-lysine-forming) (MNXR4762_i), EC 1.5.1.7, 1.5.1.8
   H2O + L-saccharopine + NADP(+) ⇌ H(+) + 2-oxoglutarate + NADPH + L-lysinium(1+)  (intracellular)
   Genes: HPB8_22